Purine and Pyrimidine Biosynthesis in Bacillus subtilis subsp. subtilis str. 168
Subsystem of TanH1_transposed_filled_constrained (YahyaFarooqi/AntiGEM), a genome-scale metabolic model of Bacillus subtilis subsp. subtilis str. 168. It holds 17 reactions and 16 genes.
The model file names no subsystems; reactions are grouped by the subsystem or pathway that their identifiers have in BiGG, VMH, KEGG or MetaCyc, so a group may be only a fragment of its pathway.

1. Aspartate carbamoyltransferase, EC 2.1.3.2
   L-Aspartate + Carbamoyl phosphate => N-Carbamoyl-L-aspartate + H+ + Phosphate  (cytosol)
   Genes: pyrB [BSU15490]

2. Dihydroorotase, EC 3.5.2.3
   (S)-Dihydroorotate + H2O <=> N-Carbamoyl-L-aspartate + H+  (cytosol)
   Genes: pyrC [BSU15500]

3. Dihydoorotic acid dehydrogenase  irreversible, EC 1.3.99.11
   (S)-Dihydroorotate + O2 <=> Hydrogen peroxide + Orotate  (cytosol)
   Genes: pyrK [BSU15530] and pyrD [BSU15540]

4. Orotate phosphoribosyltransferase, EC 2.4.2.10
   Orotidine 5'-phosphate + Diphosphate <=> Orotate + 5-Phospho-alpha-D-ribose 1-diphosphate  (cytosol)
   Genes: pyrE [BSU15560]

5. Glutamine phosphoribosyldiphosphate amidotransferase, EC 2.4.2.14
   L-Glutamine + H2O + 5-Phospho-alpha-D-ribose 1-diphosphate => L-Glutamate + Diphosphate + 5-Phospho-beta-D-ribosylamine  (cytosol)
   Genes: purF [BSU06490]

6. Phosphoribosylglycinamide synthase, EC 6.3.4.13
   ATP + Glycine + 5-Phospho-beta-D-ribosylamine => ADP + N1-(5-Phospho-D-ribosyl)glycinamide + H+ + Phosphate  (cytosol)
   Genes: purD [BSU06530]

7. Phosphoribosylglycinamide formyltransferase, EC 2.1.2.2
   10-Formyltetrahydrofolate + N1-(5-Phospho-D-ribosyl)glycinamide => N2-Formyl-N1-(5-phospho-D-ribosyl)glycinamide + H+ + 5,6,7,8-Tetrahydrofolate  (cytosol)
   Genes: purN [BSU06510]

8. Phosphoribosylaminoimidazolecarboxamide formyltransferase, EC 2.1.2.3
   10-Formyltetrahydrofolate + 5-Amino-1-(5-Phospho-D-ribosyl)imidazole-4-carboxamide <=> 5-Formamido-1-(5-phospho-D-ribosyl)imidazole-4-carboxamide + 5,6,7,8-Tetrahydrofolate  (cytosol)
   Genes: purH [BSU06520]

9. IMP cyclohydrolase, EC 2.1.2.3, 3.5.4.10
   5-Formamido-1-(5-phospho-D-ribosyl)imidazole-4-carboxamide => H2O + IMP  (cytosol)
   Genes: purH [BSU06520]

10. Adenylosuccinate synthase, EC 6.3.4.4
   L-Aspartate + GTP + IMP => N6-(1,2-Dicarboxyethyl)-AMP + GDP + 2 H+ + Phosphate  (cytosol)
   Genes: purA [BSU40420]

11. Adenylsuccinate lyase, EC 4.3.2.2
   N6-(1,2-Dicarboxyethyl)-AMP <=> AMP + Fumarate  (cytosol)
   Genes: purB [BSU06440]

12. Adenylosuccinate lyase, EC 4.3.2.2
   (S)-2-[5-Amino-1-(5-phospho-D-ribosyl)imidazole-4-carboxamido]succinate <=> 5-Amino-1-(5-Phospho-D-ribosyl)imidazole-4-carboxamide + Fumarate  (cytosol)
   Genes: purB [BSU06440]

13. IMP dehydrogenase, EC 1.1.1.205
   H2O + IMP + NAD+ => H+ + NADH + Xanthosine 5'-phosphate  (cytosol)
   Genes: guaB [BSU00090]

14. GMP synthase, EC 6.3.5.2
   ATP + L-Glutamine + H2O + Xanthosine 5'-phosphate => AMP + L-Glutamate + GMP + 2 H+ + Diphosphate  (cytosol)
   Genes: guaA [BSU06360]

15. Guanylate kinase  GMPdATP, EC 2.7.4.8
   DATP + GMP <=> DADP + GDP  (cytosol)
   Genes: gmk [BSU15680]

16. Phosphoribosylaminoimidazolesuccinocarboxamide synthase, EC 6.3.2.6
   5-amino-1-(5-phospho-D-ribosyl)imidazole-4-carboxylate + L-Aspartate + ATP <=> (S)-2-[5-Amino-1-(5-phospho-D-ribosyl)imidazole-4-carboxamido]succinate + ADP + H+ + Phosphate  (cytosol)
   Genes: purC [BSU06450]

17. Orotidine-5'-phosphate decarboxylase, EC 4.1.1.23
   H+ + Orotidine 5'-phosphate => CO2 + UMP  (cytosol)
   Genes: pyrF [BSU15550]

Genes: purB, purA, purH, pyrB, pyrC, pyrK, pyrD, gmk, purF, purN, guaA, guaB, purD, purC, pyrF, pyrE